A KEGG organism pathway
Organism: Labrenzia sp. CP4 (Prokaryotes > Bacteria > Alphaproteobacteria > Labrenzia)
The steps and any description are KEGG's general ones. This genome's genes are matched to them by orthology.
Only part of this genome's gene assignments is listed here.

[Genes]
- ACP90_10870: isocitrate dehydrogenase [K00031; EC 1.1.1.42]
- ACP90_10945: isocitrate dehydrogenase [K00031; EC 1.1.1.42]
- ACP90_23570: serine--glyoxylate aminotransferase [K00830; EC 2.6.1.44, 2.6.1.45, 2.6.1.51]
- ACP90_26790: aminotransferase [K00830; EC 2.6.1.44, 2.6.1.45, 2.6.1.51]
- ACP90_09810: decarboxylase [K01578; EC 4.1.1.9]
- ACP90_22515: decarboxylase [K01578; EC 4.1.1.9]
- ACP90_03085: hydroxymethylglutaryl-CoA lyase [K01640; EC 4.1.3.4]
- ACP90_04390: long-chain fatty acid--CoA ligase [K01897; EC 6.2.1.3]
- ACP90_09965: AMP-dependent synthetase [K01897; EC 6.2.1.3]
- ACP90_10550: AMP-dependent synthetase [K01897; EC 6.2.1.3]
- ACP90_25810: NUDIX hydrolase [K03426; EC 3.6.1.22]
- ACP90_11725: superoxide dismutase [K04564; EC 1.15.1.1]

The pathway described above: Peroxisome - Labrenzia sp. CP4
KEGG pathway lap04146
Class: Cellular Processes > Transport and catabolism
